Mpul_smetana (saranicolesousa/S4WC): Tyrosine metabolism
Organism: an organism or community that the file does not name
4 reactions and 4 genes.
The model file names no subsystems; reactions are grouped by the subsystem or pathway that their identifiers have in BiGG, VMH, KEGG or MetaCyc, so a group may be only a fragment of its pathway.

- 3-(4-hydroxyphenyl)pyruvate + L-alanine zwitterion <-> pyruvate + L-tyrosine zwitterion in the cytosol. L-tyrosine:pyruvate aminotransferase (2.6.1.58), encoded by QBM88839.1.
- tyraminium(1+) + H2O + dioxygen -> (4-hydroxyphenyl)acetaldehyde + hydrogen peroxide + ammonium in the cytosol. Tyramine:oxygen oxidoreductase(deaminating)(flavin-containing) (1.4.3.4|1.4.3.21|1.4.9.2), encoded by QBM86216.1 or QBM86215.1.
- (4-hydroxyphenyl)acetaldehyde + H2O + NAD(1-) -> (4-hydroxyphenyl)acetate + 2 H+ + NADH(2-) in the cytosol. 4-Hydroxyphenylacetaldehyde:NAD+ oxidoreductase (1.2.1.5|1.2.1.29|1.2.1.53), encoded by QBM88029.1.
- (4-hydroxyphenyl)acetate + 2 H+ + NADPH(4-) -> (4-hydroxyphenyl)acetaldehyde + H2O + NADP(3-) in the cytosol. 4-Hydroxyphenylacetaldehyde:NADP+ oxidoreductase (1.2.1.5), encoded by QBM88029.1.